246787.0 (lanl/friendlyNets): Reactions with no subsystem (part 1 of 2)
Organism: Bacteroides cellulosilyticus
269 reactions and 266 genes.

reaction | equation | compartment | EC | gene rule | PMID
rxn05250_c0: FACOAL160(ISO) | fa6 + ATP + CoA → AMP + fa6coa + PPi | cytosol | 6.2.1.3 | QUT90928.1 or QUT90011.1 or QUT89406.1 or QUT91742.1 or QUT88582.1 or QUT89843.1 or QUT91110.1 | -
rxn10297_c0: isohexadecanoyl-lipoteichoic acid synthesis (n=24), linked, unsubstituted | 24 CDPglycerol + Diglucosyl-1,2 diisohexadecanoylglycerol ⇌ Isohexadecanoyllipoteichoic acid (n=24), linked, unsubstituted + 24 CMP + 24 H+ | cytosol | 2.7.8.12 | QUT89243.1 | -
rxn10315_c0: isohexadecanoyl-lipoteichoic acid synthesis (n=24), linked, N-acetylglucosamine substituted | 24 UDP-N-acetylglucosamine + Isohexadecanoyllipoteichoic acid (n=24), linked, unsubstituted ⇌ Isohexadecanoyllipoteichoic acid (n=24), linked, N-acetyl-D-glucosamine + 24 UDP | cytosol | 2.7.8.- | QUT90913.1 or QUT93473.1 or QUT90214.1 or QUT92539.1 or QUT90748.1 or QUT88148.1 | -
rxn05457_c0: [Acyl-carrier-protein] acetyltransferase | Myristoyl-ACP + CoA ⇌ Myristoyl-CoA + ACP | cytosol | - | QUT91591.1 | -
rxn05459_c0: stearyl-ACP:[acyl-carrier-protein] transferase | Octodecanoyl-ACP + CoA + H+ ⇌ strcoa + ACP | cytosol | 2.3.1.3 | QUT91591.1 or QUT90082.1 | -
rxn08017_c0: acyl-[acyl-carrier-protein] synthetase  (n-C16:1) | hexadecenoate + ATP + ACP → Hexadecenoyl-ACP + PPi + AMP + 2 H+ | cytosol | 6.2.1.20 | QUT93332.1 or QUT93338.1 or QUT89237.1 or QUT91111.1 or QUT91897.1 | -
rxn08020_c0: laurate-[acyl-carrier-protein] ligase | ATP + ddca + ACP → PPi + AMP + H+ + Dodecanoyl-ACP | cytosol | 6.2.1.20 | QUT93332.1 or QUT93338.1 or QUT89237.1 or QUT91111.1 or QUT91897.1 | -
rxn08546_c0: glycerol-3-phosphate acyltransferase (C12:0) | Glycerol-3-phosphate + Dodecanoyl-ACP → 1-dodecanoyl-sn-glycerol 3-phosphate + ACP | cytosol | 2.3.1.15 | QUT93332.1 or QUT93338.1 or QUT89237.1 or QUT91111.1 or QUT91897.1 | -
rxn08015_c0: acyl-[acyl-carrier-protein] synthetase  (n-C14:1) | tetradecenoate + ATP + ACP → PPi + AMP + 2 H+ + Tetradecenoyl-ACP | cytosol | 6.2.1.20 | QUT93332.1 or QUT93338.1 or QUT89237.1 or QUT91111.1 or QUT91897.1 | -
rxn08548_c0: glycerol-3-phosphate acyltransferase (C14:1) | Tetradecenoyl-ACP + 2 H+ + Glycerol-3-phosphate → 1-tetradec-7-enoyl-sn-glycerol 3-phosphate + ACP | cytosol | 2.3.1.15 | QUT93332.1 or QUT93338.1 or QUT89237.1 or QUT91111.1 or QUT91897.1 | -
bio1: biomass | 0.00280616 Heme + 0.00280616 Siroheme + 0.0250106 core oligosaccharide lipid A + 0.00280616 Ca2+ + 0.0311453 Stearoylcardiolipin (B. subtilis) + 0.00280616 Calomide + 0.00280616 Tetrahydrofolate + 0.00280616 Ubiquinone-8 + 0.00280616 Fe2+ + 0.0250106 Peptidoglycan polymer (n subunits) + 0.00280616 Menaquinone 8 + 0.00280616 Riboflavin + 0.00280616 NAD + 40.1102 ATP + 0.219088 L-Glutamate + 0.0908319 UTP + 0.00280616 FMN + 0.00280616 Spermidine + 0.00280616 CoA + 0.0311453 phosphatidylethanolamine dioctadecanoyl + 0.0311453 Phosphatidylglycerol dioctadecanoyl + 0.00280616 Sulfate + 0.427934 L-Alanine + DNA replication + 0.00280616 Mn2+ + 0.00280616 Zn2+ + 0.211073 L-Threonine + 0.00280616 10-Formyltetrahydrofolate + 0.00280616 Pyridoxal phosphate + 0.00280616 BIOT + 0.00280616 ACP + 0.246697 L-Arginine + 0.00280616 S-Adenosyl-L-methionine + 0.0157642 TTP + Protein biosynthesis + 0.135407 GTP + 0.375389 L-Leucine + 0.00280616 GSH + 0.00280616 Co2+ + 0.00280616 Cu2+ + 0.200831 L-Aspartate + 0.184355 L-Proline + 0.0841036 CTP + 0.00280616 2-Demethylmenaquinone 8 + 0.241799 L-Isoleucine + 0.219088 L-Glutamine + 0.00280616 NADP + 0.00280616 5-Methyltetrahydrofolate + 0.50987 Glycine + 0.154519 L-Phenylalanine + RNA transcription + 0.00280616 Putrescine + 0.0162769 dCTP + 0.200831 L-Asparagine + 0.127801 L-Methionine + 0.00280616 UDP-N-acetylglucosamine + 0.0157642 dATP + 0.00280616 Cl- + 0.352233 L-Valine + 0.0250106 Bactoprenyl diphosphate + 0.120677 L-Tyrosine + 0.0472019 L-Tryptophan + 0.0162769 dGTP + 0.00280616 fe3 + 0.0761465 L-Cysteine + 0.00280616 TPP + 0.0792636 L-Histidine + 35.5403 H2O + 0.00280616 FAD + 0.179456 L-Serine + 0.00280616 K+ + 0.285438 L-Lysine + 0.00280616 Mg → 0.00280616 apo-ACP + Biomass + 40 ADP + 40 H+ + 0.4846 PPi + 39.9972 Phosphate + 0.00280616 Dimethylbenzimidazole + 0.0250106 Peptidoglycan polymer (n-1 subunits) + 0.00280616 Cobinamide | cytosol | - | - | -
rxn10199_c0: Peptidoglycan subunit synthesis | Peptidoglycan polymer (n-1 subunits) + Undecaprenyl-diphospho-N-acetylmuramoyl--N-acetylglucosamine-L-ala-D-glu-meso-2-6-diaminopimeloyl-D-ala-D-ala ⇌ Bactoprenyl diphosphate + Peptidoglycan polymer (n subunits) | cytosol | - | QUT90622.1 or QUT92885.1 | -
rxn13783_c0: DNA replication | → DNA replication | cytosol | - | (QUT88558.1 and QUT90020.1 and (QUT92484.1 or QUT93537.1 or QUT91409.1 or QUT93533.1 or QUT91486.1 or QUT90565.1 or QUT92481.1) and QUT93395.1 and QUT89334.1 and QUT88397.1 and QUT91703.1 and QUT91714.1 and QUT92003.1 and QUT88217.1 and QUT89714.1) or QUT89870.1 | -
rxn10270_c0: isohexadecanoyl-Phosphatidylglycerophosphate phosphohydrolase | Diisohexadecanoylphosphatidylglycerophosphate + H2O → Diisohexadecanoylphosphatidylglycerol + Phosphate + H+ | cytosol | 3.1.3.27 | QUT90557.1 | -
rxn12637_c0: aminopeptidase | gly-asp-L + H2O ⇌ Glycine + L-Aspartate | cytosol | 3.4.13.18 | QUT91137.1 or QUT88348.1 | -
rxn12846_c0: Gly-Phe aminopeptidase | Gly-Phe + H2O ⇌ L-Phenylalanine + Glycine | cytosol | 3.4.11.2 | QUT91137.1 or QUT88348.1 | -
rxn12641_c0: aminopeptidase | L-alanylglycine + H2O ⇌ L-Alanine + Glycine | cytosol | 3.4.13.18 | QUT91137.1 or QUT88348.1 | -
rxn12847_c0: Gly-Try aminopeptidase | Gly-Tyr + H2O ⇌ L-Tyrosine + Glycine | cytosol | 3.4.11.2 | QUT91137.1 or QUT88348.1 | -
rxn12646_c0: aminopeptidase | Gly-Gln + H2O ⇌ Glycine + L-Glutamine | cytosol | 3.4.13.18 | QUT91137.1 or QUT88348.1 | -
rxn12844_c0: Gly-Cys aminopeptidase | Gly-Cys + H2O ⇌ Glycine + L-Cysteine | cytosol | 3.4.11.2 | QUT91137.1 or QUT88348.1 | -
rxn12634_c0: methionyl aminopeptidase | gly-glu-L + H2O ⇌ L-Glutamate + Glycine | cytosol | - | QUT91137.1 or QUT88348.1 | -
rxn01210_c0: 10-Formyltetrahydrofolate:L-glutamate ligase (ADP-forming) | 10-Formyltetrahydrofolate + ATP + L-Glutamate → 10-Formyl-THF-L-glutamate + ADP + Phosphate + H+ | cytosol | 6.3.2.12, 6.3.2.17 | QUT91995.1 and QUT91995.1 | -
rxn12640_c0: methionyl aminopeptidase | ala-L-glu-L + H2O ⇌ L-Glutamate + L-Alanine | cytosol | - | QUT91137.1 or QUT88348.1 | -
rxn12644_c0: methionyl aminopeptidase | ala-L-Thr-L + H2O ⇌ L-Threonine + L-Alanine | cytosol | - | QUT91137.1 or QUT88348.1 | -
rxn12639_c0: aminopeptidase | Ala-Gln + H2O ⇌ L-Alanine + L-Glutamine | cytosol | 3.4.13.18 | QUT91137.1 or QUT88348.1 | -
rxn12633_c0: aminopeptidase | ala-L-asp-L + H2O ⇌ L-Alanine + L-Aspartate | cytosol | 3.4.13.18 | QUT91137.1 or QUT88348.1 | -
rxn12642_c0: aminopeptidase | Ala-His + H2O ⇌ L-Alanine + L-Histidine | cytosol | 3.4.13.18 | QUT91137.1 or QUT88348.1 | -
rxn12636_c0: methionyl aminopeptidase | met-L-ala-L + H2O + H+ ⇌ L-Alanine + L-Methionine | cytosol | - | QUT91137.1 or QUT88348.1 | -
rxn07439_c0: L-methionine:thioredoxin-disulfide S-oxidoreductase [L-methionine (R)-S-oxide-forming] | H2O + L-Methionine + trdox ⇌ L-Methionine (R)-S-oxide + trdrd | cytosol | 1.8.4.14 | QUT93036.1 | -
rxn05733_c0: O3-acetyl-L-serine:thiosulfate 2-amino-2-carboxyethyltransferase (reducing, L-cysteine-forming) | H2S2O3 + O-Acetyl-L-serine + trdrd → Sulfite + Acetate + H+ + L-Cysteine + trdox | cytosol | 2.5.1.47, 2.5.1.49 | QUT88811.1 or QUT90168.1 | -
rxn07438_c0: peptide-methionine:thioredoxin-disulfide S-oxidoreductase | Peptide-L-methionine + H2O + trdox ⇌ Peptide-L-methionine (R)-S-oxide + trdrd | cytosol | 1.8.4.12 | QUT90144.1 | -
rxn09296_c0: hydrogen peroxide reductase (thioredoxin) | H2O2 + trdrd → 2 H2O + trdox | cytosol | 1.11.1.- | QUT92580.1 | -
rxn12635_c0: aminopeptidase | Gly-Met + H2O ⇌ Glycine + L-Methionine | cytosol | 3.4.13.18 | QUT91137.1 or QUT88348.1 | -
rxn12845_c0: Gly-Leu aminopeptidase | Gly-Leu + H2O ⇌ Glycine + L-Leucine | cytosol | 3.4.11.2 | QUT91137.1 or QUT88348.1 | -
rxn12645_c0: methionyl aminopeptidase | gly-asn-L + H2O ⇌ Glycine + L-Asparagine | cytosol | - | QUT91137.1 or QUT88348.1 | -
rxn09240_c0: Sulfate adenyltransferase | GTP + Sulfate + H2O + ATP → GDP + APS + Phosphate + PPi + H+ | cytosol | - | QUT90825.1 and QUT90824.1 | -
rxn08084_c0: 1-tetradecanoyl-sn-glycerol 3-phosphate O-acyltransferase (n-C14:0) | 1-tetradecanoyl-sn-glycerol 3-phosphate + H+ + Myristoyl-ACP → 1,2-ditetradecanoyl-sn-glycerol 3-phosphate + ACP | cytosol | 2.3.1.51 | QUT90586.1 | -
rxn08307_c0: CDP-diacylglycerol synthetase (n-C14:0) | CTP + 1,2-ditetradecanoyl-sn-glycerol 3-phosphate → PPi + H+ + CDP-1,2-ditetradecanoylglycerol | cytosol | 2.7.7.41 | QUT93315.1 | -
rxn09206_c0: Phosphatidylserine syntase (n-C14:0) | CDP-1,2-ditetradecanoylglycerol + L-Serine → phosphatidylserine ditetradecanoyl + CMP + 2 H+ | cytosol | 2.7.8.8 | QUT93397.1 | -
rxn09198_c0: Phosphatidylserine decarboxylase (n-C14:0) | 2 H+ + phosphatidylserine ditetradecanoyl → phosphatidylethanolamine ditetradecanoyl + CO2 | cytosol | 4.1.1.65 | QUT93396.1 | -
rxn00816_c0: Lactose galactohydrolase | LACT + H2O ⇌ Galactose + D-Glucose | cytosol | 3.2.1.108, 3.2.1.23 | QUT89020.1 or QUT90819.1 or QUT92891.1 or QUT92318.1 or QUT92982.1 or QUT89641.1 or QUT89983.1 or QUT88596.1 or QUT89074.1 or QUT92738.1 or QUT88121.1 or QUT88232.1 or QUT88911.1 or QUT89998.1 or QUT92120.1 or QUT88233.1 or QUT88194.1 or QUT92207.1 or QUT89314.1 or QUT88192.1 or QUT89374.1 or QUT90340.1 or QUT92975.1 or QUT90618.1 or QUT88414.1 or QUT92878.1 or QUT88793.1 or QUT89356.1 or QUT90054.1 or QUT89633.1 or QUT88704.1 or QUT89188.1 or QUT91252.1 or QUT92199.1 or QUT88790.1 or QUT89582.1 or QUT88130.1 or QUT90457.1 or QUT88128.1 or QUT88193.1 or QUT88426.1 or QUT90818.1 or QUT88703.1 or QUT88593.1 or QUT92146.1 or QUT90437.1 | -
rxn08934_c0: Maltodextrin glucosidase (maltopentaose) | Maltopentaose + H2O ⇌ Maltotetraose + D-Glucose | cytosol | - | QUT92734.1 or QUT88912.1 or QUT90417.1 or QUT90416.1 or QUT88415.1 or QUT89092.1 | -
rxn08935_c0: Maltodextrin glucosidase (maltohexaose) | H2O + Maltohexaose ⇌ D-Glucose + Maltopentaose | cytosol | - | QUT92734.1 or QUT88912.1 or QUT90417.1 or QUT90416.1 or QUT88415.1 or QUT89092.1 | -
rxn00223_c0: D-glucose aldose-ketose-isomerase | D-Glucose ⇌ D-Fructose | cytosol | 5.3.1.5 | QUT91595.1 | -
rxn00547_c0: ATP:D-fructose 6-phosphotransferase | D-Fructose + ATP → ADP + H+ + D-fructose-6-phosphate | cytosol | 2.7.1.1, 2.7.1.4 | QUT89145.1 or QUT90293.1 | -
rxn00559_c0: D-mannose-6-phosphate aldose-ketose-isomerase | D-mannose-6-phosphate ⇌ D-fructose-6-phosphate | cytosol | 5.3.1.8 | QUT90804.1 | -
rxn00558_c0: D-glucose-6-phosphate aldose-ketose-isomerase | D-glucose-6-phosphate ⇌ D-fructose-6-phosphate | cytosol | 5.3.1.9 | QUT90049.1 | -
rxn08129_c0: Amylomaltase (maltohexaose) | Maltose + Maltohexaose ⇌ Maltoheptaose + D-Glucose | cytosol | 2.4.1.25 | QUT90017.1 | -
rxn08941_c0: Maltodextrin phosphorylase (maltopentaose) | Phosphate + Maltopentaose ⇌ Glucose-1-phosphate + Maltotetraose | cytosol | - | QUT91861.1 | -
rxn05740_c0: 1,4-alpha-glucan-branching enzyme | Glycogen + Phosphate ⇌ glycogen(n-1) + Glucose-1-phosphate | cytosol | - | QUT91861.1 | -
rxn08942_c0: Maltodextrin phosphorylase (maltohexaose) | Phosphate + Maltohexaose ⇌ Glucose-1-phosphate + Maltopentaose | cytosol | - | QUT91861.1 | -
rxn08296_c0: diacylglycerol kinase (n-C14:1) | 1,2-Diacyl-sn-glycerol ditetradec-7-enoyl + ATP → 1,2-ditetradec-7-enoyl-sn-glycerol 3-phosphate + ADP | cytosol | 2.7.1.107 | QUT91316.1 | -
rxn08308_c0: CDP-diacylglycerol synthetase (n-C14:1) | CTP + 1,2-ditetradec-7-enoyl-sn-glycerol 3-phosphate → CDP-1,2-ditetradec-7-enoylglycerol + PPi + H+ | cytosol | 2.7.7.41 | QUT93315.1 | -
rxn09207_c0: Phosphatidylserine syntase (n-C14:1) | L-Serine + CDP-1,2-ditetradec-7-enoylglycerol → CMP + 2 H+ + phosphatidylserine ditetradec-7-enoyl | cytosol | 2.7.8.8 | QUT93397.1 | -
rxn09199_c0: Phosphatidylserine decarboxylase (n-C14:1) | phosphatidylserine ditetradec-7-enoyl + 2 H+ → phosphatidylethanolamine ditetradec-7-enoyl + CO2 | cytosol | 4.1.1.65 | QUT93396.1 | -
rxn10254_c0: anteisoheptadecanoyl-Diacylglycerol kinase | 1,2-Dianteisoheptadecanoyl-sn-glycerol + ATP ⇌ 1,2-dianteisoheptadecanoyl-sn-glycerol 3-phosphate + ADP | cytosol | 2.7.1.107 | QUT91316.1 | -
rxn10221_c0: anteisoheptadecanoyl-phosphatidate cytidylyltransferase | CTP + 1,2-dianteisoheptadecanoyl-sn-glycerol 3-phosphate → PPi + H+ + CDP-1,2-dianteisoheptadecanoylglycerol | cytosol | 2.7.7.41 | QUT93315.1 | -
rxn10227_c0: anteisoheptadecanoyl-CDPdiacylglycerol-serine O-phosphatidyltransferase | CDP-1,2-dianteisoheptadecanoylglycerol + L-Serine → Dianteisoheptadecanoylphosphatidylserine + CMP + 2 H+ | cytosol | 2.7.8.8 | QUT93397.1 | -
rxn10233_c0: anteisoheptadecanoyl-phosphatidylserine decarboxylase | 2 H+ + Dianteisoheptadecanoylphosphatidylserine → Dianteisoheptadecanoylphosphatidylethanolamine + CO2 | cytosol | 4.1.1.65 | QUT93396.1 | -
rxn05434_c0: 6-methyl-trans-oct-2-enoyl-ACP:NAD+ oxidoreductase (A-specific) | 6-methyl-trans-oct-2-enoyl-ACP + NADH + H+ → 6-methyl-octanoyl-ACP + NAD | cytosol | 1.3.1.0 | QUT93133.1 | -
rxn08669_c0: Glycerophosphodiester phosphodiesterase (Glycerophosphoglycerol) | Glycerophosphoglycerol + H2O → Glycerol-3-phosphate + Glycerol + H+ | cytosol | 3.1.4.46 | QUT90534.1 or QUT90514.1 or QUT88775.1 or QUT88777.1 or QUT91802.1 or QUT90866.1 or QUT90532.1 | -
rxn08668_c0: Glycerophosphodiester phosphodiesterase (Glycerophosphoserine) | Glycerophosphoserine + H2O ⇌ L-Serine + H+ + Glycerol-3-phosphate | cytosol | 3.1.4.46 | QUT90534.1 or QUT90514.1 or QUT88775.1 or QUT88777.1 or QUT91802.1 or QUT90866.1 or QUT90532.1 | -
rxn10231_c0: isohexadecanoyl-CDPdiacylglycerol-serine O-phosphatidyltransferase | CDP-1,2-diisohexadecanoylglycerol + L-Serine → Diisohexadecanoylphosphatidylserine + CMP + 2 H+ | cytosol | 2.7.8.8 | QUT93397.1 | -
rxn10237_c0: isohexadecanoyl-phosphatidylserine decarboxylase | 2 H+ + Diisohexadecanoylphosphatidylserine → Diisohexadecanoylphosphatidylethanolamine + CO2 | cytosol | 4.1.1.65 | QUT93396.1 | -
rxn10228_c0: isotetradecanoyl-CDPdiacylglycerol-serine O-phosphatidyltransferase | CDP-1,2-diisotetradecanoylglycerol + L-Serine → Diisotetradecanoylphosphatidylserine + CMP + 2 H+ | cytosol | 2.7.8.8 | QUT93397.1 | -
rxn10234_c0: isotetradecanoyl-phosphatidylserine decarboxylase | 2 H+ + Diisotetradecanoylphosphatidylserine → Diisotetradecanoylphosphatidylethanolamine + CO2 | cytosol | 4.1.1.65 | QUT93396.1 | -
rxn09209_c0: Phosphatidylserine syntase (n-C16:1) | CDP-1,2-dihexadec-9-enoylglycerol + L-Serine → phosphatidylserine dihexadec-9-enoyl + CMP + 2 H+ | cytosol | 2.7.8.8 | QUT93397.1 | -
rxn09201_c0: Phosphatidylserine decarboxylase (n-C16:1) | 2 H+ + phosphatidylserine dihexadec-9-enoyl → phosphatidylethanolamine dihexadec-9enoyl + CO2 | cytosol | 4.1.1.65 | QUT93396.1 | -
rxn10230_c0: anteisopentadecanoyl-CDPdiacylglycerol-serine O-phosphatidyltransferase | CDP-1,2-dianteisopentadecanoylglycerol + L-Serine → Dianteisopentadecanoylphosphatidylserine + CMP + 2 H+ | cytosol | 2.7.8.8 | QUT93397.1 | -
rxn10236_c0: anteisopentadecanoyl-phosphatidylserine decarboxylase | 2 H+ + Dianteisopentadecanoylphosphatidylserine → Dianteisopentadecanoylphosphatidylethanolamine + CO2 | cytosol | 4.1.1.65 | QUT93396.1 | -
rxn09210_c0: Phosphatidylserine syntase (n-C18:0) | L-Serine + CDP-1,2-dioctadecanoylglycerol → CMP + 2 H+ + phosphatidylserine dioctadecanoyl | cytosol | 2.7.8.8 | QUT93397.1 | -
rxn09202_c0: Phosphatidylserine decarboxylase (n-C18:0) | phosphatidylserine dioctadecanoyl + 2 H+ → phosphatidylethanolamine dioctadecanoyl + CO2 | cytosol | 4.1.1.65 | QUT93396.1 | -
rxn09205_c0: Phosphatidylserine syntase (n-C12:0) | L-Serine + CDP-1,2-didodecanoylglycerol → CMP + 2 H+ + phosphatidylserine didodecanoyl | cytosol | 2.7.8.8 | QUT93397.1 | -
rxn09197_c0: Phosphatidylserine decarboxylase (n-C12:0) | phosphatidylserine didodecanoyl + 2 H+ → phosphatidylethanolamine didodecanoyl + CO2 | cytosol | 4.1.1.65 | QUT93396.1 | -
rxn10229_c0: isopentadecanoyl-CDPdiacylglycerol-serine O-phosphatidyltransferase | CDP-1,2-diisopentadecanoylglycerol + L-Serine → CMP + 2 H+ + Diisopentadecanoylphosphatidylserine | cytosol | 2.7.8.8 | QUT93397.1 | -
rxn10235_c0: isopentadecanoyl-phosphatidylserine decarboxylase | Diisopentadecanoylphosphatidylserine + 2 H+ → Diisopentadecanoylphosphatidylethanolamine + CO2 | cytosol | 4.1.1.65 | QUT93396.1 | -
rxn10226_c0: isoheptadecanoyl-CDPdiacylglycerol-serine O-phosphatidyltransferase | CDP-1,2-diisoheptadecanoylglycerol + L-Serine → Diisoheptadecanoylphosphatidylserine + CMP + 2 H+ | cytosol | 2.7.8.8 | QUT93397.1 | -
rxn10232_c0: isoheptadecanoyl-phosphatidylserine decarboxylase | 2 H+ + Diisoheptadecanoylphosphatidylserine → Diisoheptadecanoylphosphatidylethanolamine + CO2 | cytosol | 4.1.1.65 | QUT93396.1 | -
rxn09211_c0: Phosphatidylserine syntase (n-C18:1) | L-Serine + CDP-1,2-dioctadec-11-enoylglycerol → phosphatidylserine dioctadec-11-enoyl + CMP + 2 H+ | cytosol | 2.7.8.8 | QUT93397.1 | -
rxn09203_c0: Phosphatidylserine decarboxylase (n-C18:1) | 2 H+ + phosphatidylserine dioctadec-11-enoyl → phosphatidylethanolamine dioctadec-11-enoyl + CO2 | cytosol | 4.1.1.65 | QUT93396.1 | -
rxn09208_c0: Phosphatidylserine syntase (n-C16:0) | L-Serine + CDP-1,2-dihexadecanoylglycerol → CMP + 2 H+ + phosphatidylserine dihexadecanoyl | cytosol | 2.7.8.8 | QUT93397.1 | -
rxn09200_c0: Phosphatidylserine decarboxylase (n-C16:0) | phosphatidylserine dihexadecanoyl + 2 H+ → phosphatidylethanolamine dihexadecanoyl + CO2 | cytosol | 4.1.1.65 | QUT93396.1 | -
rxn08549_c0: glycerol-3-phosphate acyltransferase (C16:0) | Palmitoyl-ACP + 2 H+ + Glycerol-3-phosphate → 1-hexadecanoyl-sn-glycerol 3-phosphate + ACP | cytosol | 2.3.1.15 | QUT93332.1 or QUT93338.1 or QUT89237.1 or QUT91111.1 or QUT91897.1 | -
rxn09113_c0: Phosphatidylglycerol synthase (n-C18:0) | Glycerol-3-phosphate + CDP-1,2-dioctadecanoylglycerol → CMP + Phosphatidylglycerophosphate dioctadecanoyl | cytosol | 2.7.8.5 | - | -
rxn09106_c0: phosphatidylglycerol phosphate phosphatase (n-C18:0) | Phosphatidylglycerophosphate dioctadecanoyl + H2O → Phosphatidylglycerol dioctadecanoyl + Phosphate + H+ | cytosol | 3.1.3.27 | QUT90557.1 | -
rxn10336_c0: stearoyl-cardiolipin synthase | 2 Phosphatidylglycerol dioctadecanoyl → Glycerol + Stearoylcardiolipin (B. subtilis) | cytosol | - | - | -
rxn08971_c0: NADH dehydrogenase (menaquinone-8 & 0 protons) | Menaquinone 8 + NADH + H+ → Menaquinol 8 + NAD | cytosol | 1.6.5.3 | QUT91618.1 or QUT91939.1 | -
rxn05437_c0: 12-methyl-trans-tetra-dec-2-enoyl-ACP:NAD+ oxidoreductase (A-specific) | 12-methyl-trans-tetra-dec-2-enoyl-ACP + NADH + H+ → 12-methyl-tetra-decanoyl-ACP + NAD | cytosol | 1.3.1.0 | QUT93133.1 | -
rxn09265_c0: Spermidine acetyltransferase (N8) | Acetyl-CoA + Spermidine → N8-Acetylspermidine + CoA + H+ | cytosol | 2.3.1.57 | QUT91186.1 | -
rxn05401_c0: 13-methyl-3-oxo-tetra-decanoyl-ACP:NADP+ oxidoreductase | 13-methyl-3-oxo-tetra-decanoyl-ACP + NADPH + H+ ⇌ 13-methyl-3-hydroxy-tetra-decanoyl-ACP + NADP | cytosol | 1.1.1.0 | QUT89845.1 or QUT91268.1 | -
rxn03264_c0: ATP:L-selenomethione S-adenosyltransferase | Selenomethionine + H2O + ATP → Se-Adenosylselenomethionine + Phosphate + PPi + H+ | cytosol | 2.5.1.6 | QUT88863.1 | -
rxn05418_c0: 8-methyl-3-oxo-nonanoyl-ACP:NADP+ oxidoreductase | 8-methyl-3-oxo-nonanoyl-ACP + NADPH + H+ ⇌ 8-methyl-3-hydroxy-nonanoyl-ACP + NADP | cytosol | 1.1.1.0 | QUT89845.1 or QUT91268.1 | -
rxn10060_c0: NAD kinase (dTTP) | TTP + NAD → dTDP + NADP + H+ | cytosol | 2.7.1.23 | QUT89856.1 | -
rxn12638_c0: methionyl aminopeptidase | gly-pro-L + H2O → L-Proline + Glycine | cytosol | - | QUT91137.1 or QUT88348.1 | -
rxn09105_c0: phosphatidylglycerol phosphate phosphatase (n-C16:1) | Phosphatidylglycerophosphate dihexadec-9-enoyl + H2O → Phosphatidylglycerol dihexadec-9-enoyl + Phosphate + H+ | cytosol | 3.1.3.27 | QUT90557.1 | -
rxn05248_c0: FACOAL150(anteiso) | fa4 + ATP + CoA → fa4coa + PPi + AMP | cytosol | 6.2.1.3 | QUT90928.1 or QUT90011.1 or QUT89406.1 or QUT91742.1 or QUT88582.1 or QUT89843.1 or QUT91110.1 | -
rxn10256_c0: isopentadecanoyl-Diacylglycerol kinase | 1,2-Diisopentadecanoyl-sn-glycerol + ATP ⇌ 1,2-diisopentadecanoyl-sn-glycerol 3-phosphate + ADP | cytosol | 2.7.1.107 | QUT91316.1 | -
rxn10223_c0: isopentadecanoyl-phosphatidate cytidylyltransferase | CTP + 1,2-diisopentadecanoyl-sn-glycerol 3-phosphate → PPi + H+ + CDP-1,2-diisopentadecanoylglycerol | cytosol | 2.7.7.41 | QUT93315.1 | -
rxn05435_c0: 8-methyl-trans-dec-2-enoyl-ACP:NAD+ oxidoreductase (A-specific) | 8-methyl-trans-dec-2-enoyl-ACP + NADH + H+ → 8-methyl-decanoyl-ACP + NAD | cytosol | 1.3.1.0 | QUT93133.1 | -
rxn08300_c0: diacylglycerol kinase (n-C18:1) | 1,2-Diacyl-sn-glycerol dioctadec-11-enoyl + ATP ⇌ 1,2-dioctadec-11-enoyl-sn-glycerol 3-phosphate + ADP | cytosol | 2.7.1.107 | QUT91316.1 | -
rxn08312_c0: CDP-diacylglycerol synthetase (n-C18:1) | CTP + 1,2-dioctadec-11-enoyl-sn-glycerol 3-phosphate → CDP-1,2-dioctadec-11-enoylglycerol + PPi + H+ | cytosol | 2.7.7.41 | QUT93315.1 | -
rxn08297_c0: diacylglycerol kinase (n-C16:0) | 1,2-Diacyl-sn-glycerol dihexadecanoyl + ATP → 1,2-dihexadecanoyl-sn-glycerol 3-phosphate + ADP | cytosol | 2.7.1.107 | QUT91316.1 | -
rxn08309_c0: CDP-diacylglycerol synthetase (n-C16:0) | CTP + 1,2-dihexadecanoyl-sn-glycerol 3-phosphate → CDP-1,2-dihexadecanoylglycerol + PPi + H+ | cytosol | 2.7.7.41 | QUT93315.1 | -
rxn05450_c0: 14-methyl-trans-pentadec-2-enoyl-ACP:NAD+ oxidoreductase (A-specific) | 14-methyl-trans-pentadec-2-enoyl-ACP + NADH + H+ → 14-methyl-pentadecanoyl-ACP + NAD | cytosol | 1.3.1.0 | QUT93133.1 | -
rxn05410_c0: 4-methyl-3-oxo-pentanoyl-ACP:NADP+ oxidoreductase | 4-methyl-3-oxo-pentanoyl-ACP + NADPH + H+ ⇌ 4-methyl-3-hydroxy-pentanoyl-ACP + NADP | cytosol | 1.1.1.0 | QUT89845.1 or QUT91268.1 | -
rxn05443_c0: 13-methyl-trans-tetra-dec-2-enoyl-ACP:NAD+ oxidoreductase (A-specific) | 13-methyl-trans-tetra-dec-2-enoyl-ACP + NADH + H+ → 13-methyl-tetra-decanoyl-ACP + NAD | cytosol | 1.3.1.0 | QUT93133.1 | -
rxn05422_c0: 10-methyl-3-oxo-undecanoyl-ACP:NADP+ oxidoreductase | 10-methyl-3-oxo-undecanoyl-ACP + NADPH + H+ ⇌ 10-methyl-3-hydroxy-undecanoyl-ACP + NADP | cytosol | 1.1.1.0 | QUT89845.1 or QUT91268.1 | -
rxn05385_c0: 5-methyl-3-oxo-hexanoyl-ACP:NADP+ oxidoreductase | 5-methyl-3-oxo-hexanoyl-ACP + NADPH + H+ ⇌ NADP + 5-methyl-3-hydroxy-hexanoyl-ACP | cytosol | 1.1.1.0 | QUT89845.1 or QUT91268.1 | -
rxn05386_c0: 5-methyl-3-hydroxy-hexanoyl-ACP hydro-lyase | 5-methyl-3-hydroxy-hexanoyl-ACP ⇌ 5-methyl-trans-hex-2-enoyl-ACP + H2O | cytosol | 4.2.1.0 | QUT93084.1 | -
rxn05439_c0: 5-methyl-trans-hex-2-enoyl-ACP:NAD+ oxidoreductase (A-specific) | NADH + H+ + 5-methyl-trans-hex-2-enoyl-ACP → 5-methyl-hexanoyl-ACP + NAD | cytosol | 1.3.1.0 | QUT93133.1 | -
rxn10292_c0: isoheptadecanoyl-lipoteichoic acid synthesis (n=24), linked, unsubstituted | Diglucosyl-1,2 diisoheptadecanoylglycerol + 24 CDPglycerol ⇌ Isoheptadecanoyllipoteichoic acid (n=24), linked, unsubstituted + 24 CMP + 24 H+ | cytosol | 2.7.8.12 | QUT89243.1 | -
rxn03406_c0: Undecaprenyl-diphospho-N-acetylmuramoyl-(N-acetylglucosamine)- | Undecaprenyl-diphospho-N-acetylmuramoyl-(N-acetylglucosamine)-L-alanyl-D-glutamyl-L-lysyl-D-alanyl-D-alanine + ATP + NH3 → Undecaprenyl-diphospho-N-acetylmuramoyl-(N-acetylglucosamine)-L-alanyl-D-glutaminyl-L-lysyl-D-alanyl-D-alanine + ADP + Phosphate + H+ | cytosol | 6.3.1.2 | QUT92299.1 | -
rxn00609_c0: myo-Inositol-1-phosphate synthase | Inositol 1-phosphate ⇌ D-glucose-6-phosphate | cytosol | - | QUT90556.1 | -
rxn05448_c0: 10-methyl-trans-undec-2-enoyl-ACP:NAD+ oxidoreductase (A-specific) | 10-methyl-trans-undec-2-enoyl-ACP + NADH + H+ → 10-methyl-undecanoyl-ACP + NAD | cytosol | 1.3.1.0 | QUT93133.1 | -
rxn05446_c0: 6-methyl-trans-hept-2-enoyl-ACP:NAD+ oxidoreductase (A-specific) | 6-methyl-trans-hept-2-enoyl-ACP + NADH + H+ → 6-methyl-heptanoyl-ACP + NAD | cytosol | 1.3.1.0 | QUT93133.1 | -
rxn10291_c0: stearoyl-lipoteichoic acid synthesis (n=24), linked, unsubstituted | Diglucosyl-1,2 distearoylglycerol + 24 CDPglycerol ⇌ Stearoyllipoteichoic acid (n=24), linked, unsubstituted + 24 CMP + 24 H+ | cytosol | 2.7.8.12 | QUT89243.1 | -
rxn10309_c0: stearoyl-lipoteichoic acid synthesis (n=24), linked, N-acetylglucosamine substituted | 24 UDP-N-acetylglucosamine + Stearoyllipoteichoic acid (n=24), linked, unsubstituted ⇌ Stearoyllipoteichoic acid (n=24), linked, N-acetyl-D-glucosamine + 24 UDP | cytosol | 2.7.8.- | QUT90913.1 or QUT93473.1 or QUT90214.1 or QUT92539.1 or QUT90748.1 or QUT88148.1 | -
rxn09562_c0: guanylate kinase (GMP:dATP) | H+ + dATP + GMP ⇌ GDP + dADP | cytosol | - | QUT90239.1 | -
rxn13784_c0: RNA transcription | → RNA transcription | cytosol | - | (QUT88376.1 or QUT88375.1) and QUT88829.1 and QUT89235.1 and QUT91942.1 and QUT88343.1 and (QUT88376.1 or QUT88375.1) and QUT89298.1 and QUT88818.1 | -
rxn07976_c0: 3-hydroxyacyl-[acyl-carrier-protein] dehydratase (n-C12:1) | (R)-3-hydroxy-cis-dodec-5-enoyl-[acyl-carrier protein] ⇌ trans-3-cis-5-dodecenoyl-[acyl-carrier protein] + H2O | cytosol | 4.2.1.61 | QUT93084.1 | -
rxn08893_c0: murein D,D-carboxypeptidase (murein5p4p) (periplasm) | two linked disacharide pentapeptide and tetrapeptide murein units (uncrosslinked, middle of chain) + H2O ⇌ D-Alanine + two linked disacharide tetrapeptide murein units (uncrosslinked, middle of chain) | cytosol | 3.4.16.4 | QUT88888.1 or QUT92733.1 | -
rxn09359_c0: UDP-N-acetylmuramoyl-L-alanyl-D-gamma-glutamyl-meso-2,6-diaminopimelate-D-alanine L,D-carboxypeptidase | UDP-N-acetylmuramoyl-L-alanyl-D-gamma-glutamyl-meso-2,6-diaminopimelate-D-alanine + H2O ⇌ UDP-N-acetylmuramoyl-L-alanyl-D-gamma-glutamyl-meso-2-6-diaminopimelate + D-Alanine | cytosol | - | QUT88459.1 | -
rxn10191_c0: D-alanine-poly(phosphoribitol) ligase | Prenol-45n teichoic acid + 45 ATP + 45 D-Alanine → Prenol-45n teichoic acid-alanine substituted + 45 PPi + 45 AMP + 90 H+ | cytosol | 6.1.1.13 | QUT90632.1 | -
rxn08890_c0: murein D,D-carboxypeptidase (murein5px4p) (periplasm) | two disacharide linked murein units, pentapeptide crosslinked tetrapeptide (A2pm->D-ala) (middle of chain) + H2O ⇌ D-Alanine + two disacharide linked murein units, tetrapeptide corsslinked tetrapeptide (A2pm->D-ala) (middle of chain) | cytosol | 3.4.16.4 | QUT88888.1 or QUT92733.1 | -
rxn08895_c0: murein D,D-endopeptidase (murein4px4p) (periplasm) | two disacharide linked murein units, tetrapeptide corsslinked tetrapeptide (A2pm->D-ala) (middle of chain) + H2O ⇌ two linked disacharide tetrapeptide murein units (uncrosslinked, middle of chain) | cytosol | - | QUT88888.1 or QUT92733.1 | -
rxn05389_c0: 7-methyl-3-oxo-octanoyl-ACP:NADP+ oxidoreductase | 7-methyl-3-oxo-octanoyl-ACP + NADPH + H+ ⇌ NADP + 7-methyl-3-hydroxy-octanoyl-ACP | cytosol | 1.1.1.0 | QUT89845.1 or QUT91268.1 | -
rxn05390_c0: 7-methyl-3-hydroxy-octanoyl-ACP hydro-lyase | 7-methyl-3-hydroxy-octanoyl-ACP ⇌ H2O + 7-methyl-trans-oct-2-enoyl-ACP | cytosol | 4.2.1.0 | QUT93084.1 | -
rxn05440_c0: 7-methyl-trans-oct-2-enoyl-ACP:NAD+ oxidoreductase (A-specific) | NADH + 7-methyl-trans-oct-2-enoyl-ACP + H+ → NAD + 7-methyl-octanoyl-ACP | cytosol | 1.3.1.0 | QUT93133.1 | -
rxn01133_c0: Acetyl-CoA:maltose O-acetyltransferase | Acetyl-CoA + Maltose → Acetyl-maltose + CoA | cytosol | 2.3.1.79 | QUT92276.1 or QUT89759.1 | -
rxn12643_c0: aminopeptidase | Ala-Leu + H2O → L-Leucine + L-Alanine | cytosol | 3.4.13.18 | QUT91137.1 or QUT88348.1 | -
rxn10294_c0: isotetradecanoyl-lipoteichoic acid synthesis (n=24), linked, unsubstituted | Diglucosyl-1,2 diisotetradecanoylglycerol + 24 CDPglycerol ⇌ Isotetradecanoyllipoteichoic acid (n=24), linked, unsubstituted + 24 CMP + 24 H+ | cytosol | 2.7.8.12 | QUT89243.1 | -
rxn10312_c0: isotetradecanoyl-lipoteichoic acid synthesis (n=24), linked, N-acetylglucosamine substituted | 24 UDP-N-acetylglucosamine + Isotetradecanoyllipoteichoic acid (n=24), linked, unsubstituted ⇌ Isotetradecanoyllipoteichoic acid (n=24), linked, N-acetyl-D-glucosamine + 24 UDP | cytosol | 2.7.8.- | QUT90913.1 or QUT93473.1 or QUT90214.1 or QUT92539.1 or QUT90748.1 or QUT88148.1 | -
rxn05251_c0: FACOAL170(anteiso) | fa12 + ATP + CoA → fa12coa + PPi + AMP | cytosol | 6.2.1.3 | QUT90928.1 or QUT90011.1 or QUT89406.1 or QUT91742.1 or QUT88582.1 or QUT89843.1 or QUT91110.1 | -